Amino sugar and nucleotide sugar metabolism in Homo sapiens
Subsystem of blankName (saracardoso/Metabolic_Models), a genome-scale metabolic model of Homo sapiens. It holds 32 reactions and 31 genes.

reaction | equation | compartment | EC | gene rule | PMID
MAR03986 | 2 chitin-component + H2O -> chitobiose | extracellular | - | CHIT1 or CHIA | 17267599 Closed in the default model.
MAR03988 | chitobiose + H2O -> 2 N-acetylglucosamine | lysosome | 3.2.1.52 | HEXB or HEXD or HEXA | 10481922, 2423070, 6219664, 758959
MAR04124 | H+ + UDP-glucuronate -> CO2 + UDP-xylose | endoplasmic reticulum | 4.1.1.35 | UXS1 | 11877387
MAR04494 | ATP + glucosamine -> ADP + glucosamine-6-phosphate + H+ | cytosol | 2.7.1.1 | GCK or HKDC1 or HK1 or HK2 or HK3 | 16906315, 7061426, 7150652, 8717435 Closed in the default model.
MAR04299 | glucosamine-6-phosphate + H2O -> fructose-6-phosphate + H+ + NH3 | cytosol | 3.5.99.6 | GNPDA1 or GNPDA2 | 10481053, 12965206, 14484386, 7577655 Closed in the default model.
MAR04300 | fructose-6-phosphate + glutamine -> glucosamine-6-phosphate + glutamate | cytosol | 2.6.1.16 | GFPT2 or GFPT1 | 10806197, 1247594
MAR04628 | acetyl-CoA + glucosamine-6-phosphate -> CoA + H+ + N-acetylglucosamine-6-phosphate | cytosol | 2.3.1.4 | GNPNAT1 | 10777580, 13428743, 2390284
MAR04629 | H2O + N-acetylglucosamine-6-phosphate -> acetate + glucosamine-6-phosphate | cytosol | 3.5.1.25 | AMDHD2 or CEMP1 | -
MAR04631 | N-acetylglucosamine-6-phosphate -> N-acetylglucosamine-1-phosphate | cytosol | 5.4.2.3 | PGM3 | 11004509, 1149741
MAR04158 | H+ + N-acetylglucosamine-1-phosphate + UTP -> PPi + UDP-N-acetylglucosamine | cytosol | 2.7.7.23 | UAP1 or UAP1L1 | 6303311
MAR04159 | UDP-N-acetyl-D-galactosamine <-> UDP-N-acetylglucosamine | cytosol | 5.1.3.7 | GALE | 11841944, 2820646, 656081
MAR04526 | H2O + UDP-N-acetylglucosamine -> H+ + N-acetyl-D-mannosamine + UDP | cytosol | 5.1.3.14 | GNE | 10431835, 15748884, 3740419, 4337336, 5063602, 5417402, 9305887, 9305888 Closed in the default model.
MAR04527 | N-acetyl-D-mannosamine <-> N-acetylglucosamine | cytosol | 5.1.3.8 | RENBP | 10502668, 11098137, 3977862, 3995085, 6303311, 9990133
MAR04524 | ATP + N-acetylglucosamine -> ADP + H+ + N-acetylglucosamine-6-phosphate | cytosol | 2.7.1.59 | NAGK | 10824116, 9523722
MAR04528 | ATP + N-acetyl-D-mannosamine -> ADP + H+ + N-acetylmannosamine-6-phosphate | cytosol | 2.7.1.60 | GNE | 10431835, 6303311
MAR04529 | H2O + N-acetylmannosamine-6-phosphate + PEP -> N-acetylneuraminate-9-phosphate + Pi | cytosol | 2.5.1.56, 2.5.1.57 | NANS | 10749855, 11886839, 3977862, 6093772
MAR04530 | H2O + N-acetylneuraminate-9-phosphate -> N-acetylneuraminate + Pi | cytosol | 3.1.3.29 | NANP | 16237198, 6093772, 6651781
MAR04531 | H+ + N-acetylneuraminate + NADH + O2 -> H2O + NAD+ + neungc | cytosol | 1.14.18.2 | - | 11522391, 12192086
MAR04532 | CMP-neuNGc + PPi <-> CTP + neungc | cytosol | 2.7.7.43 | CMAS | 1577759, 422125, 4288894, 4803836, 9689047
MAR08377 | CTP + N-acetylneuraminate -> CMP-N-acetylneuraminate + PPi | cytosol | 2.7.7.43 | CMAS | -
MAR08373 | N-acetyl-D-mannosamine + pyruvate <-> N-acetylneuraminate | cytosol | - | NPL | -
MAR04525 | H2O + UDP-N-acetylglucosamine -> H+ + N-acetyl-D-mannosamine + UDP | endoplasmic reticulum | 5.1.3.14 | GNE | 10431835, 15748884, 3740419, 4337336, 5063602, 5417402, 9305887, 9305888 Closed in the default model.
MAR04533 | CMP-neuNGc + H2O + NAD+ -> CMP-N-acetylneuraminate + H+ + NADH + O2 | cytosol | 1.14.18.2 | - | 11211935, 2249689, 8112313 Closed in the default model.
MAR04534 | CMP-neuNGc + H2O + NADP+ -> CMP-N-acetylneuraminate + H+ + NADPH + O2 | cytosol | 1.14.18.2 | - | 10052592, 1964451, 2249689
MAR04536 | CMP-N-acetylneuraminate + PPi <-> CTP + N-acetylneuraminate | nucleus | 2.7.7.43 | CMAS | 6084482, 9689047
MAR08366 | ATP + N-acetylgalactosamine -> ADP + H+ + N-acetylgalactosamine-1-phosphate | cytosol | - | - | -
MAR08368 | H+ + N-acetylgalactosamine-1-phosphate + UTP -> PPi + UDP-N-acetyl-D-galactosamine | cytosol | - | - | -
MAR08367 | ITP + N-acetylgalactosamine -> H+ + IDP + N-acetylgalactosamine-1-phosphate | cytosol | - | - | - Closed in the default model.
MAR08371 | H2O + mannose-6-phosphate + PEP -> 3-deoxy-D-glycero-D-galacto-2-nonulosonic acid-9-phosphate + Pi | cytosol | - | NANS | -
MAR08372 | 3-deoxy-D-glycero-D-galacto-2-nonulosonic acid-9-phosphate + H2O -> 3-deoxy-D-glycero-D-galacto-2-nonulosonic acid + Pi | cytosol | - | - | -
MAR08375 | chitin-component + H2O -> N-acetylglucosamine | cytosol | 3.2.1.14 | MANSC1 or CHI3L1 or CHIT1 or CHIA | - Closed in the default model.
MAR08376 | chitin-component + H2O -> N-acetylglucosamine | extracellular | 3.2.1.14 | CHIA | - Closed in the default model.